One subsystem of Thermoanaerobacter sp. X514 SEED model (ModelSEED/ProjectNotebooks), a genome-scale metabolic model of Thermoanaerobacter sp. X514: 9 reactions and 8 genes.

reaction | equation | compartment | EC | gene rule | PMID
Chorismate pyruvate-lyase (amino-accepting) | L-Glutamine + Chorismate → Pyruvate + L-Glutamate + H+ + Anthranilate | cytosol | 4.1.3.27 | peg.1824 and peg.1825 | -
N-(5-Phospho-D-ribosyl)anthranilate:pyrophosphate | Anthranilate + PRPP → PPi + N-5-phosphoribosyl-anthranilate | cytosol | 2.4.2.18 | peg.1823 | -
N-(5-Phospho-beta-D-ribosyl)anthranilate ketol-isomerase | N-5-phosphoribosyl-anthranilate ⇌ 1-(2-carboxyphenylamino)-1-deoxyribulose 5-phosphate | cytosol | 5.3.1.24 | peg.1821 | -
1-(2-Carboxyphenylamino)-1-deoxy-D-ribulose-5-phosphate | H+ + 1-(2-carboxyphenylamino)-1-deoxyribulose 5-phosphate → H2O + CO2 + Indoleglycerol phosphate | cytosol | 4.1.1.48 | peg.1822 | -
L-Serine hydro-lyase (adding indoleglycerol-phosphate) | L-Serine + Indoleglycerol phosphate ⇌ H2O + L-Tryptophan + Glyceraldehyde3-phosphate | cytosol | 4.2.1.20 | peg.1819 and peg.1820 | -
L-Serine hydro-lyase (adding indoleglycerol-phosphate) | L-Serine + indol ⇌ H2O + L-Tryptophan | cytosol | 4.2.1.20 | peg.1819 and peg.1820 | -
(1S,2R)-1-C-(indol-3-yl)glycerol 3-phosphate | Indoleglycerol phosphate ⇌ Glyceraldehyde3-phosphate + indol | cytosol | 4.1.2.8 | peg.1819 and peg.1820 | -
N-(5'-Phospho-D-ribosylformimino)-5-amino-1- | phosphoribosylformiminoaicar-phosphate ⇌ phosphoribulosylformimino-AICAR-phosphate | cytosol | 5.3.1.16 | peg.980 | -
Chorismate pyruvate-lyase (amino-accepting) | NH3 + Chorismate → H2O + Pyruvate + H+ + Anthranilate | cytosol | 4.1.3.27 | peg.1824 and peg.1825 | -

Subsystem: Tryptophan synthesis